EMBL GEMs Weissella paramesenteroides ATCC 33313, a genome-scale metabolic model of Weissella paramesenteroides ATCC 33313: subsystems with one or two reactions
The model file names no subsystems; reactions are grouped by the subsystem or pathway that their identifiers have in BiGG, VMH, KEGG or MetaCyc, so a group may be only a fragment of its pathway.

1. 2 succinyl 6 hydroxy 2 4 cyclohexadiene 1 carboxylate synthase, EC 2.2.1.9, 2.5.1.64, 4.1.1.71
   2-Oxoglutarate + H+ + Isochorismate → 2-Succinyl-6-hydroxy-2,4-cyclohexadiene-1-carboxylate + CO2 + Pyruvate  (cytosol)
   Genes: WP_002827769.1
Subsystem: Ubiquinone and other terpenoid-quinone biosynthesis

1. 3 Hydroxyacyl ACPCoA Transacylase
   (R)-3-Hydroxydecanoyl-[acyl-carrier protein] + CoA ⇌ Acyl carrier protein + (R)-Hydroxydecanoyl-CoA  (cytosol)
2. 3R  3 Hydroxyacyl CoANADP oxidoreductase, EC 1.1.1.36
   3-Oxodecanoyl-CoA + H+ + NADPH ⇌ NADP+ + (R)-Hydroxydecanoyl-CoA  (cytosol)
Subsystem: PHAs Metabolism

1. Acetolactate decarboxylase, EC 4.1.1.5
   (S)-2-Acetolactate + H+ → CO2 + R Acetoin  (cytosol)
   Genes: WP_002827839.1 or WP_002828402.1
Subsystem: Carbohydrate Metabolism

1. Acylphosphatase (2), EC 3.6.1.7
   Acetyl phosphate + H2O → Acetate + H+ + Phosphate  (cytosol)
   Genes: WP_002828168.1
Subsystem: Pyruvate Met

1. Adenylate kinase (d form)
   DAMP + DATP ⇌ 2 DADP  (cytosol)
   Genes: WP_002827968.1
Subsystem: Nucleotides

1. Phosphoribosylaminoimidazole carboxylase  ATP dependent
   5-amino-1-(5-phospho-D-ribosyl)imidazole + ATP + CO2 + H2O → 5-amino-1-(5-phospho-D-ribosyl)imidazole-4-carboxylate + ADP + 2 H+ + Phosphate  (cytosol)
   Genes: WP_002828733.1 and WP_002828734.1
Subsystem: Purine metabolism (De novo)

1. D-alanine-D-alanine dipeptidase, EC 3.4.13.22
   D-Alanyl-D-alanine + H2O → 2 D-Alanine  (cytosol)
   Genes: WP_002827558.1
Subsystem: Murein Recycling

1. Alcohol dehydrogenase  glycerol  NADP, EC 1.1.1.72
   D-Glyceraldehyde + H+ + NADPH → Glycerol + NADP+  (cytosol)
   Genes: WP_002827876.1
2. Dihydroxyacetone kinase, EC 2.7.1.29
   ATP + Dihydroxyacetone → ADP + Dihydroxyacetone phosphate + H+  (cytosol)
   Genes: WP_002827888.1
Subsystem: Glycerolipid metabolism

1. Allantoate amidinohydrolase  reversible, EC 3.5.3.4
   Allantoate + H2O ⇌ (-)-Ureidoglycolate + Urea  (cytosol)
   Genes: WP_002828300.1
2. Phosphoribosylpyrophosphate synthetase, EC 2.7.6.1
   ATP + Alpha-D-Ribose 5-phosphate ⇌ AMP + H+ + 5-Phospho-alpha-D-ribose 1-diphosphate  (cytosol)
   Genes: WP_040760293.1 or QRX23_RS01235
Subsystem: Histidine metabolism

1. Methylglyoxal synthase, EC 4.2.3.3
   Dihydroxyacetone phosphate → Methylglyoxal + Phosphate  (cytosol)
   Genes: none (spontaneous)
2. Aldose reductase (methylglyoxal), EC 1.1.1.-
   H+ + Methylglyoxal + NADPH → Acetol + NADP+  (cytosol)
   Genes: QRX23_RS07625 or WP_002828234.1 or WP_040760529.1
Subsystem: Methylglyoxal Metabolism

1. Betaine-aldehyde dehydrogenase, EC 1.2.1.8
   Betaine aldehyde + H2O + NAD+ → Glycine betaine + 2 H+ + NADH  (cytosol)
2. Glycine-cleavage complex, EC 1.4.4.2
   Glycine + H+ + Lipoylprotein → CO2 + S Aminomethyldihydrolipoylprotein  (cytosol)
Subsystem: Glycine, serine and threonine metabolism

1. Catechol transport via diffusion  extracellular to periplasm
   Catechol [extracellular space] ⇌ Catechol [periplasm]
2. 4-hydroxyphenylacetate transport via diffusion (extracellular to periplasm)
   4-Hydroxyphenylacetate [extracellular space] ⇌ 4-Hydroxyphenylacetate [periplasm]
   Genes: WP_002828700.1
Subsystem: Transport, Outer Membrane

1. Choline dehydrogenase, EC 1.1.1.1
   Choline + NAD+ → Betaine aldehyde + H+ + NADH  (cytosol)
   Genes: WP_002828053.1
Subsystem: Other Amino Acid Metabolism

1. Menaquinol oxidase  71 protons
   2 H+ [cytosol] + 0.5 O2 [cytosol] + Menaquinol 7 [cytosol] → H2O [cytosol] + 2 H+ [extracellular space] + Menaquinone 7 [cytosol]
   Genes: WP_040760884.1 and WP_040760931.1
2. NADH dehydrogenase  Menaquinone 7  no proton
   H+ + NADH + Menaquinone 7 → NAD+ + Menaquinol 7  (cytosol)
   Genes: WP_002827917.1
Subsystem: Membrane bioenergetics

1. 6,7-dihydropteridine reductase, EC 1.5.1.34
   H+ + NADH + 6,7-Dihydrobiopterin → NAD+ + Tetrahydrobiopterin  (cytosol)
Subsystem: Tetrahydrobiopterin

1. Decaprenyl synthase, EC 2.5.1.91
   Farnesyl diphosphate + 7 Isopentenyl diphosphate → 7 Diphosphate + All trans Decaprenyl diphosphate  (cytosol)
2. Undecaprenyl-diphosphate synthase
   Isopentenyl diphosphate + All trans Decaprenyl diphosphate → Diphosphate + Undecaprenyl diphosphate  (cytosol)
   Genes: WP_002828609.1
Subsystem: Polyprenyl Metabolism

1. D Fructose 1 phosphate D glyceraldehyde 3 phosphate lyase, EC 4.1.2.13
   D-Fructose 1-phosphate ⇌ Dihydroxyacetone phosphate + D-Glyceraldehyde  (cytosol)
   Genes: WP_002828781.1
2. D sorbitol dehydrogenase  D fructose producing, EC 1.1.1.15
   NAD+ + D-Sorbitol → D-Fructose + H+ + NADH  (cytosol)
Subsystem: Fructose and mannose metabolism

1. Quinon:iron(III) oxidoreductase
   2 Fe3+ [extracellular space] + Ubiquinol [cytosol] → 2 Fe2+ [extracellular space] + 2 H+ [extracellular space] + Ubiquinone [cytosol]
Subsystem: Energy Metabolism

1. Galactose 1 phosphate uridylyltransferase, EC 2.7.7.64
   Alpha-D-Galactose 1-phosphate + H+ + UTP ⇌ Diphosphate + UDPgalactose  (cytosol)
   Genes: WP_002827326.1
2. Raffinose galactohydrolase, EC 3.2.1.22
   H2O + Raffinose → D-Galactose + Sucrose  (cytosol)
   Genes: WP_040760195.1
Subsystem: Galactose metabolism

1. Glycine cleavage complex, EC 2.1.2.10
   5,6,7,8-Tetrahydrofolate + S Aminomethyldihydrolipoylprotein → 5,10-Methylenetetrahydrofolate + Ammonium + Dihydrolipolprotein  (cytosol)
Subsystem: One carbon pool by folate

1. Glutamine synthetase, EC 6.3.1.2
   ATP + L-Glutamate + Ammonium → ADP + L-Glutamine + H+ + Phosphate  (cytosol)
   Genes: WP_002827799.1
2. Glutamate dehydrogenase (NADP), EC 1.4.1.4
   L-Glutamate + H2O + NADP+ ⇌ 2-Oxoglutarate + H+ + NADPH + Ammonium  (cytosol)
   Genes: WP_002828850.1
Subsystem: Glutamate metabolism

1. 4-aminobutyrate/glutamate antiport
   4-Aminobutanoate [cytosol] + L-Glutamate [extracellular space] ⇌ L-Glutamate [cytosol] + 4-Aminobutanoate [extracellular space]
Subsystem: Putative Transporters

1. Glycolate oxidase, EC 1.1.3.15
   Glycolate + O2 → Glyoxylate + Hydrogen peroxide  (cytosol)
Subsystem: Glyoxylate and dicarboxylate metabolism

1. Glutathione peridoxase, EC 1.11.1.9
   2 Reduced glutathione + Hydrogen peroxide → Oxidized glutathione + 2 H2O  (cytosol)
   Genes: WP_002828775.1
Subsystem: Glutathione metabolism

1. Alpha glucosidase, EC 3.2.1.20
   H2O + Maltose → 2 D-Glucose  (cytosol)
   Genes: WP_002827196.1 or WP_002828908.1
2. Maltose phosphorylase, EC 2.4.1.8
   Maltose + Phosphate → D-Glucose + Beta D Glucose 1 phosphate  (cytosol)
   Genes: WP_002827253.1
Subsystem: Starch and sucrose metabolism

1. Myo Inositol 1 phosphate synthase, EC 5.5.1.4
   D-Glucose 6-phosphate → 1D-myo-Inositol 1-phosphate  (cytosol)
Subsystem: Inositol phosphate metabolism

1. Mannitol dehydrogenase (fructose), EC 1.1.1.67
   NAD+ + D-Mannitol → D-Fructose + H+ + NADH  (cytosol)
   Genes: WP_040760069.1
2. Mannitol dehydrogenase, EC 1.1.1.255
   NAD+ + D-Mannitol ⇌ H+ + D-Mannose + NADH  (cytosol)
   Genes: WP_040760069.1
Subsystem: Mannitol Metabolism

1. 5,10-methylenetetrahydrofolate reductase (FADH2), EC 1.7.99.5
   FADH2 + H+ + 5,10-Methylenetetrahydrofolate → 5-Methyltetrahydrofolate + FAD  (cytosol)
2. Phosphopantothenate-cysteine ligase, EC 6.3.2.5
   D-4'-Phosphopantothenate + CTP + L-Cysteine → N-((R)-4-Phosphopantothenoyl)-L-cysteine + CDP + H+ + Phosphate  (cytosol)
   Genes: WP_002828400.1
Subsystem: Vitamins and Cofactor Biosynthesis

1. NAPRTase, EC 2.4.2.11
   H+ + Nicotinate + 5-Phospho-alpha-D-ribose 1-diphosphate → Nicotinate D-ribonucleotide + Diphosphate  (cytosol)
   Genes: WP_002827950.1
Subsystem: Nicotinate and nicotinamide metabolism

1. Nucleoside diphosphate kinase  ATPIDP, EC 2.7.4.6
   ATP + IDP → ADP + ITP  (cytosol)
Subsystem: Purine metabolism

1. Nicotinate D-ribonucleotide synthase (ATP), EC 2.7.1.173
   ATP + Nicotinate D-ribonucleoside → ADP + H+ + Nicotinate D-ribonucleotide  (cytosol)
   Genes: WP_040760479.1
2. 5'-nucleotidase, EC 3.1.3.5
   H2O + Nicotinate D-ribonucleotide → Phosphate + Nicotinate D-ribonucleoside  (cytosol)
Subsystem: NAD Metabolism

1. Nucleoside-triphosphatase (ATP), EC 3.6.4.9
   ATP + H2O → ADP + H+ + Phosphate  (cytosol)
   Genes: dnaK or WP_002828516.1 or WP_002829139.1
2. ATP maintenance requirement, EC 3.6.1.15, 3.6.1.3, 3.6.1.5
   ATP + H2O → ADP + H+ + Phosphate  (cytosol)
   Genes: none (spontaneous)
Subsystem: Biomass and maintenance functions

1. Nitrite Reductase (Menaquinole-8, periplasm)
   3 Menaquinol 8 [cytosol] + 2 H+ [periplasm] + Nitrite [periplasm] → 3 Menaquinone 8 [cytosol] + 2 H2O [periplasm] + Ammonium [periplasm]
Subsystem: Nitrogen metabolism

1. Ornithine transport via ABC system, EC 3.6.3.21
   ATP [cytosol] + H2O [cytosol] + Ornithine [extracellular space] → ADP [cytosol] + H+ [cytosol] + Ornithine [cytosol] + Phosphate [cytosol]
   Genes: WP_002828169.1 and WP_002828170.1 and WP_002828623.1
Subsystem: ORN transport

1. L-Phenylalanine,tetrahydrobiopterin:oxygen oxidoreductase (4-hydroxylating) Phenylalanine, tyrosine and tryptophan biosynthesis EC:1.14.16.1
   O2 + L-Phenylalanine + Tetrahydrobiopterin → H2O + L-Tyrosine + 6,7-Dihydrobiopterin  (cytosol)
Subsystem: Homogentisate Pathway

1. Polyphosphate kinase
   ATP + Diphosphate → ADP + Inorganic triphosphate  (cytosol)
   Genes: WP_002828868.1
Subsystem: Respiration

1. Pyridoxine oxidase, EC 1.4.3.5
   O2 + Pyridoxine → Hydrogen peroxide + Pyridoxal  (cytosol)
   Genes: WP_002828143.1
Subsystem: Vitamin B6 metabolism

1. Pyridoxal oxidase, EC 1.4.3.5
   2 Hydrogen peroxide + Pyridoxamine → 2 H2O + Ammonium + 0.5 O2 + Pyridoxal  (cytosol)
Subsystem: Pyridoxine Metabolism

1. Raffinose hydrolyzing enzyme, EC 3.2.1.26
   H2O + Raffinose → D-Fructose + Melibiose  (cytosol)
   Genes: WP_002827051.1 or WP_040760999.1
Subsystem: Raffinose Metabolism

1. Raffinose hydrolase, EC 3.2.1.26
   H2O + Raffinose → D-Fructose + Melibiose  (periplasm)
   Genes: WP_040760999.1
Subsystem: Alternate Carbon source

1. D sorbitol transport in via proton symport
   H+ [extracellular space] + D-Sorbitol [extracellular space] → H+ [cytosol] + D-Sorbitol [cytosol]
   Genes: WP_002827668.1
Subsystem: Secondary transporters

1. Sulfite reductase  NADPH2, EC 1.8.1.2
   4 H+ + 3 NADPH + Sulfite → 3 H2O + Hydrogen sulfide + 3 NADP+  (cytosol)
Subsystem: Phosphate and sulfur

1. L-allo-Threonine Aldolase, EC 4.1.2.5
   L-Allo-threonine → Acetaldehyde + Glycine  (cytosol)
   Genes: WP_002828038.1
2. Threonine aldolase, EC 4.1.2.5
   L-Threonine → Acetaldehyde + Glycine  (cytosol)
   Genes: WP_002828038.1
Subsystem: Glycine, serine, alanine, and threonine metabolism

1. Thiaminase, EC 3.5.99.2
   H2O + Thiamin → 4-Amino-5-hydroxymethyl-2-methylpyrimidine + 4-Methyl-5-(2-hydroxyethyl)-thiazole + H+  (cytosol)
   Genes: WP_002827190.1
Subsystem: Thiamine metabolism